PS (uditakankananonononono/mega27-02-virtual-cell): Galactose metabolism
Organism: an organism or community that the file does not name
3 reactions and 1 gene.
The model file names no subsystems; reactions are grouped by the subsystem or pathway that their identifiers have in BiGG, VMH, KEGG or MetaCyc, so a group may be only a fragment of its pathway.

- D-Galactose 6-phosphate <-> D-Tagatose 6-phosphate in the cytosol. Galactose-6-phosphate isomerase, no gene assigned.
- CTP + D-Tagatose 6-phosphate -> CDP + H+ + D-Tagatose 1,6-biphosphate in the cytosol. CT6PT, encoded by Dsui_3261.
- D-Tagatose 6-phosphate + UTP -> H+ + D-Tagatose 1,6-biphosphate + UDP in the cytosol. UT6PT, encoded by Dsui_3261.